m9-EX_glyc_e:5.0-deletion_Ar1Context_Model (extrevaro/e-merlin): Glyoxylate Metabolism
Organism: Escherichia coli str. K-12 substr. MG1655
4 reactions and 4 genes.
The model file names no subsystems; reactions are grouped by the subsystem or pathway that their identifiers have in BiGG, VMH, KEGG or MetaCyc, so a group may be only a fragment of its pathway.

1. Glyoxalate carboligase, EC 4.1.1.47
   2 Glyoxylate + H+ -> 2-Hydroxy-3-oxopropanoate + CO2  (cytosol)
   Genes: gcl

2. Glycerate kinase, EC 2.7.1.31
   ATP C10H12N5O13P3 + (R)-Glycerate -> 3-Phospho-D-glycerate + ADP C10H12N5O10P2 + H+  (cytosol)
   Genes: glxK

3. Glycolate dehydrogenase (NAD), EC 1.1.1.26, 1.1.1.29, 1.1.1.79
   Glyoxylate + H+ + NADH -> Glycolate C2H3O3 + NAD+  (cytosol)
   Genes: ghrA or ghrB

4. Glycolate dehydrogenase (NADP), EC 1.1.1.79
   Glyoxylate + H+ + NADPH -> Glycolate C2H3O3 + NADP+  (cytosol)
   Genes: ghrA or ghrB

Genes: gcl, glxK, ghrA, ghrB